Carbon fixation pathways in prokaryotes in Methylophaga sp. (strain JAM7)
Subsystem of Path2Models BMID000000142709, a genome-scale metabolic model of Methylophaga sp. (strain JAM7). It holds 20 reactions and 33 genes.
The model assigns no subsystems; reactions are grouped by the KEGG pathway of their KEGG reaction, so a group may be only a fragment of its pathway. Arrows are two-way because the pipeline did not curate directions.

- ADP + phosphate + succinyl-CoA(5-) <=> CoA + succinate(2-) + ATP in the intracellular. Succinate:CoA ligase (ADP-forming) (EC 6.2.1.4, 6.2.1.5), encoded by Q7C_443 or Q7C_444.
- H(+) + succinate(2-) + FAD <=> H(+) + FADH2 + fumarate(2-) in the intracellular. Succinate:(acceptor) oxidoreductase (EC 1.3.5.1, 1.3.99.1), encoded by Q7C_249 or Q7C_250 or Q7C_251.
- H2O + fumarate(2-) <=> (S)-malate in the intracellular. (S)-malate hydro-lyase (fumarate-forming) (EC 4.2.1.2), encoded by Q7C_2461.
- succinyl-CoA(5-) + (S)-malate <=> (S)-malyl-CoA + succinate(2-) in the intracellular. succinyl-CoA:malate CoA-transferase (EC 2.8.3.-), encoded by Q7C_443 or Q7C_444.
- H2O + cis-aconitate(3-) <=> isocitrate(3-) in the intracellular. isocitrate hydro-lyase (cis-aconitate-forming) (EC 4.2.1.3), encoded by Q7C_109.
- CO(2) + 2-oxoglutarate + NADPH <=> NADP(+) + isocitrate(3-) in the intracellular. Isocitrate:NADP+ oxidoreductase (decarboxylating) (EC 1.1.1.42), encoded by Q7C_103.
- (6R)-5,10-methylenetetrahydrofolate + NADP(+) <=> (6R)-5,10-methenyltetrahydrofolate + NADPH in the intracellular. 5,10-methylenetetrahydrofolate:NADP+ oxidoreductase (EC 1.5.1.5), encoded by Q7C_775.
- H2O + (6R)-5,10-methenyltetrahydrofolate <=> H(+) + 10-formyltetrahydrofolate(2-) in the intracellular. 5,10-Methenyltetrahydrofolate 5-hydrolase (decyclizing) (EC 3.5.4.9, 6.3.4.3), encoded by Q7C_775.
- ATP + formate + (6S)-5,6,7,8-tetrahydrofolate <=> 10-formyltetrahydrofolate(2-) + ADP + phosphate in the intracellular. Formate:tetrahydrofolate ligase (ADP-forming) (EC 3.5.4.9, 6.3.4.3), encoded by Q7C_2372 or Q7C_1826 or Q7C_2634.
- formate + NADP(+) <=> CO(2) + NADPH in the intracellular. formate:NADP+ oxidoreductase (EC 1.2.1.2, 1.2.1.43), encoded by Q7C_1464 or Q7C_1465 or Q7C_1466 or Q7C_1468.
- H(+) + oxaloacetate + phosphate <=> CO(2) + H2O + phosphoenolpyruvate in the intracellular. phosphate:oxaloacetate carboxy-lyase (adding phosphate;phosphoenolpyruvate-forming) (EC 4.1.1.31), encoded by Q7C_1248.
- H(+) + CO(2) + reduced ferredoxin + acetyl-CoA(4-) <=> CoA + oxidized ferredoxin + pyruvate in the intracellular. pyruvate:ferredoxin 2-oxidoreductase (CoA-acetylating) (EC 1.2.7.-, 1.2.7.1), encoded by Q7C_117 or Q7C_118 or Q7C_119.
- 2 H(+) + CO(2) + 2 reduced ferredoxin + succinyl-CoA(5-) <=> CoA + 2 oxidized ferredoxin + 2-oxoglutarate in the intracellular. 2-oxoglutarate:ferredoxin oxidoreductase (decarboxylating) (EC 1.2.7.3), encoded by Q7C_117.
- pyruvate + ATP + bicarbonate <=> H(+) + oxaloacetate + ADP + phosphate in the intracellular. Pyruvate:carbon-dioxide ligase (ADP-forming) (EC 6.4.1.1), encoded by Q7C_2078 or Q7C_231 or Q7C_232 or Q7C_233.
- CoA + citrate + ATP <=> acetyl-CoA(4-) + oxaloacetate + ADP + phosphate in the intracellular. acetyl-CoA:oxaloacetate C-acetyltransferase [(pro-S)-carboxymethyl-forming, ADP-phosphorylating] (EC 2.3.3.8, 4.1.3.6), encoded by Q7C_1162.
- diphosphate(3-) + AMP + acetyl-CoA(4-) <=> CoA + acetate + ATP in the intracellular. Acetate:CoA ligase (AMP-forming) (EC 6.2.1.1), encoded by Q7C_55.
- H(+) + malonyl-CoA(5-) + ADP + phosphate <=> acetyl-CoA(4-) + ATP + bicarbonate in the intracellular. Acetyl-CoA:carbon-dioxide ligase (ADP-forming) (EC 6.4.1.2), encoded by Q7C_1821 or Q7C_1822 or Q7C_2528 or Q7C_293.
- H2O + pyruvate + ATP <=> 2 H(+) + AMP + phosphoenolpyruvate + phosphate in the intracellular. ATP:pyruvate,water phosphotransferase (EC 2.7.9.2), encoded by Q7C_350 or Q7C_2154.
- H2O + cis-aconitate(3-) <=> citrate in the intracellular. citrate hydro-lyase (cis-aconitate-forming) (EC 4.2.1.3, 4.2.1.4), encoded by Q7C_109.
- H(+) + NADH(2-) + (6R)-5,10-methylenetetrahydrofolate <=> 5-methyltetrahydrofolate(2-) + NAD(+) in the intracellular. 5-methyltetrahydrofolate:NAD+ oxidoreductase (EC 1.5.1.20), encoded by Q7C_1694.